AGORA2 Escherichia coli KTE97: CoA synthesis
Organism: Escherichia coli KTE97
13 reactions and 11 genes.

- ATP + pantetheine ⇌ ADP + H+ + Pantetheine 4-phosphate in the cytosol. ATP:Pantothenate 4-Phosphotransferase (EC 2.7.1.33), encoded by 1169370.3.4062_7.peg. MetaNetX MNXR5843.
- ATP + H+ + Pantetheine 4-phosphate → Dephospho-CoA + Diphosphate in the cytosol. Phosphopantetheine Adenylyltransferase (Ec 2.7.7.3), encoded by 1169370.3.3644_15.peg. MetaNetX MNXR4514.
- ATP + Dephospho-CoA → ADP + CoA + H+ in the cytosol. Dephospho Coenzyme A Kinase (EC 2.7.1.24), encoded by 1169370.3.47_12.peg. Rhea 18248; KEGG R00130; MetaNetX MNXR97762.
- 2-Dehydropantoate ⇌ 3-methyl-2-oxobutanoate + formaldehyde in the cytosol. 2 dehydropantoate formaldehyde lyase 3 methyl 2 oxobutanoate forming, encoded by WI1_RS02810. MetaNetX MNXR7147.
- 3-methyl-2-oxobutanoate + H2O + 5,10-Methylenetetrahydrofolate → 2-Dehydropantoate + 5,6,7,8-Tetrahydrofolate in the cytosol. 3-methyl-2-oxobutanoate hydroxymethyltransferase (EC 2.1.2.11), encoded by 1169370.3.80.peg. MetaNetX MNXR3626.
- 2-Dehydropantoate + H+ + NADPH → NADP+ + (R)-Pantoate in the cytosol. 2-dehydropantoate 2-reductase (EC 1.1.1.169), encoded by 1169370.3.348.peg.
- beta-alanine + ATP + (R)-Pantoate → AMP + H+ + (R)-Pantothenate + Diphosphate in the cytosol. pantothenate synthase (EC 6.3.2.1), encoded by 1169370.3.79.peg. MetaNetX MNXR4088.
- ATP + (R)-Pantothenate → D-4-Phosphopantothenate + ADP + H+ in the cytosol. Pantothenate Kinase (EC 2.7.1.33), encoded by 1169370.3.4062_7.peg. Rhea 16376; KEGG R03018; MetaNetX MNXR103050.
- D-4-Phosphopantothenate + ATP + L-cysteine → N-((R)-4-Phosphopantothenoyl)-L-cysteine + AMP + H+ + Diphosphate in the cytosol. Phosphopantothenate-Cysteine Ligase (EC 6.3.2.-, 6.3.2.5), encoded by WI1_RS04970. Rhea 25159; KEGG R04230; MetaNetX MNXR103120.
- N-((R)-4-Phosphopantothenoyl)-L-cysteine + H+ → CO2 + Pantetheine 4-phosphate in the cytosol. Phosphopantothenoylcysteine Decarboxylase (EC 4.1.1.36), encoded by 1169370.3.3649.peg. Rhea 16796; KEGG R03269; MetaNetX MNXR103098.
- D-4-Phosphopantothenate + CTP + L-cysteine → N-((R)-4-Phosphopantothenoyl)-L-cysteine + CMP + H+ + Diphosphate in the cytosol. (R)-4-Phosphopantothenate:L-Cysteine Ligase Ec:6.3.2.5, encoded by 1169370.3.3649.peg. MetaNetX MNXR4400.
- apoprotein + CoA → acyl carrier protein + H+ + adenosine 3,5-bismonophosphate(4-) in the cytosol. acyl-carrier protein synthase (EC 2.7.8.7), encoded by WI1_RS10405. MetaNetX MNXR81542.
- acyl carrier protein + H2O → apoprotein + H+ + Pantetheine 4-phosphate in the cytosol. [acyl-carrier-protein] phosphodiesterase (EC 3.1.4.14), encoded by WI1_RS20825. MetaNetX MNXR81549.

Genes: WI1_RS02810, WI1_RS10405, WI1_RS20825, 1169370.3.47_12.peg, 1169370.3.348.peg, 1169370.3.80.peg, 1169370.3.79.peg, 1169370.3.4062_7.peg, 1169370.3.3649.peg, WI1_RS04970, 1169370.3.3644_15.peg